Tryptophan metabolism in Streptococcus pneumoniae GA13494
Subsystem of AGORA2 Streptococcus pneumoniae GA13494, a genome-scale metabolic model of Streptococcus pneumoniae GA13494, version 2.01. It holds 8 reactions and 11 genes.

- chorismate + L-glutamine → anthranilate + L-glutamate + H+ + Pyruvate in the cytosol. anthranilate synthase (EC 4.1.3.27), encoded by 760772.3.2136_2.peg or 760772.3.2137_1.peg.
- anthranilate + 5-Phospho-alpha-D-ribose 1-diphosphate → Diphosphate + N-(5-Phospho-D-ribosyl)anthranilate in the cytosol. anthranilate phosphoribosyltransferase (EC 2.4.2.18), encoded by 760772.3.2135_5.peg.
- N-(5-Phospho-D-ribosyl)anthranilate ⇌ 1-(2-Carboxyphenylamino)-1-deoxy-D-ribulose 5-phosphate in the cytosol. phosphoribosylanthranilate isomerase (EC 5.3.1.24), encoded by 760772.3.2133_6.peg.
- 1-(2-Carboxyphenylamino)-1-deoxy-D-ribulose 5-phosphate + H+ → C-(3-Indolyl)-glycerol 3-phosphate + CO2 + H2O in the cytosol. indole-3-glycerol-phosphate synthase (EC 4.1.1.48), encoded by 760772.3.2134_9.peg.
- C-(3-Indolyl)-glycerol 3-phosphate + L-serine → Glyceraldehyde 3-phosphate + H2O + L-tryptophan in the cytosol. tryptophan synthase (indoleglycerol phosphate) (EC 4.2.1.20), encoded by 760772.3.2131_10.peg or 760772.3.2132_11.peg.
- C-(3-Indolyl)-glycerol 3-phosphate ⇌ Glyceraldehyde 3-phosphate + Indole in the cytosol. (1S,2R)-1-C-(indol-3-yl)glycerol 3-phosphate (EC 4.2.1.20), encoded by SPAR31_RS14170 and SPAR31_RS14165.
- Indole + L-serine → H2O + L-tryptophan in the cytosol. tryptophan synthase (indole) (EC 4.2.1.122, 4.2.1.20), encoded by SPAR31_RS14165 and SPAR31_RS14170.
- chorismate + Ammonium → anthranilate + H2O + H+ + Pyruvate in the cytosol. anthranilate synthase 2 (EC 4.1.3.27), encoded by SPAR31_RS14190 and SPAR31_RS14195.